Mismatch repair - Staphylococcus aureus subsp. aureus ST228/18341 (MRSA)
KEGG pathway saux03430
Organism: Staphylococcus aureus subsp. aureus ST228/18341 (MRSA) (Prokaryotes > Bacteria > Bacilli > Staphylococcus)
Derived from the reference map by orthology, which does not show that the pathway is active here.
Class: Genetic Information Processing > Replication and repair

Genes:
* mutS (SAI6T6_1009290): DNA mismatch repair protein MutS [K03555]
* mutS2 (SAI6T6_1008120): MutS2 protein [K07456]
* mutL (SAI6T6_1009300): DNA mismatch repair protein mutL [K03572]
* pcrA (SAI6T6_1014420): ATP-dependent DNA helicase pcrA [K03657; EC 5.6.2.4]
* xseA (SAI6T6_1011050): Exodeoxyribonuclease=7 large subunit [K03601; EC 3.1.11.6]
* SAI6T6_1011860: Similar to single-strand DNA-specific exonuclease [K07462; EC 3.1.-.-]
* ssb (SAI6T6_1002810): Single-stranded DNA-binding protein [K03111]
* dnaE (SAI6T6_1012400): DNA polymerase III subunit alpha [K02337; EC 2.7.7.7]
* polC (SAI6T6_1009050): DNA polymerase III polC-type [K03763; EC 2.7.7.7]
* dnaN (SAI6T6_1000020): DNA polymerase III subunit beta [K02338; EC 2.7.7.7]
* dnaX (SAI6T6_1003520): DNA polymerase III gamma and tau subunits [K02343; EC 2.7.7.7]
* SAI6T6_1011510: Putative uncharacterized protein [K02340; EC 2.7.7.7]
* SAI6T6_1003590: Putative Probable DNA polymerase III delta prime subunit [K02341; EC 2.7.7.7]
* SAI6T6_1014320: DNA polymerase III, alpha chain PolC-type [K02342; EC 2.7.7.7]
* ligA (SAI6T6_1014410): DNA ligase [K01972; EC 6.5.1.2]
